fatty acid beta-oxidation II (peroxisome) in Rothia dentocariosa ATCC 17931
Subsystem of 762948.4 (emmamglass/PATHGENN), a genome-scale metabolic model of Rothia dentocariosa ATCC 17931. It holds 3 reactions and 4 genes.
The model file names no subsystems; reactions are grouped by the subsystem or pathway that their identifiers have in BiGG, VMH, KEGG or MetaCyc, so a group may be only a fragment of its pathway.
The model names genes by KEGG entries, such as kit:CFP65_6121. These are probably homologs, not this organism's own genes.

- Myristoyl-CoA + O2 → H2O2 + (2E)-Tetradecenoyl-CoA in the cytosol. Acyl-Coa Oxidase (EC 1.3.3.6), encoded by kit:CFP65_6121 or rdn:HMPREF0733_11794 or aak:AA2016_5728.
- O2 + Palmitoyl-CoA → (2E)-Hexadecenoyl-CoA + H2O2 in the cytosol. Acyl-Coa Oxidase (EC 1.3.3.6), encoded by kit:CFP65_6121 or rdn:HMPREF0733_11794 or aak:AA2016_5728.
- Hexanoyl-CoA + O2 → (2E)-Hexenoyl-CoA + H2O2 in the cytosol. Acyl-Coa Oxidase (EC 1.3.3.6), encoded by kit:CFP65_6121 or fnu:FN1424 or rdn:HMPREF0733_11794 or aak:AA2016_5728.